One subsystem of 1415775.6 (emmamglass/PATHGENN), a genome-scale metabolic model of Clostridium baratii str. Sullivan: 15 reactions and 16 genes.
The model file names no subsystems; reactions are grouped by the subsystem or pathway that their identifiers have in BiGG, VMH, KEGG or MetaCyc, so a group may be only a fragment of its pathway.
The model names genes by KEGG entries, such as cbv:U729_2668. These are probably homologs, not this organism's own genes.

1. Rxnbwi-19.X, EC 2.7.1.23
   ATP + NAD <=> NADP + ADP + H+  (cytosol)
   Genes: cbv:U729_2668

2. Maleamate Amidohydrolase, EC 3.5.1.107
   Maleate + NH3 <=> Maleamate + H2O  (cytosol)
   Genes: tap:GZ22_02460

3. NAD diphosphatase, EC 3.6.1.22, 3.6.1.9
   H2O + NAD => AMP + 2 H+ + Nicotinamide ribonucleotide  (cytosol)
   Genes: cbv:U729_610

4. Atp:Nicotinamide-Nucleotide Adenylyltransferase, Nucleus, EC 2.7.7.1, 2.7.7.18
   Nicotinamide ribonucleotide + ATP <=> NAD + PPi  (cytosol)
   Genes: smf:Smon_0517 or clt:CM240_1495 or cbv:U729_1724 or cfon:HZU75_15120

5. ATP:N-ribosylnicotinamide 5'-phosphotransferase, EC 2.7.1.22
   N-Ribosylnicotinamide + ATP <=> ADP + H+ + Nicotinamide ribonucleotide  (cytosol)
   Genes: smf:Smon_0517 or cfon:HZU75_15120

6. Nicotinamide ribonucleotide phosphohydrolase, EC 3.1.3.5
   H2O + Nicotinamide ribonucleotide <=> Phosphate + N-Ribosylnicotinamide  (cytosol)
   Genes: tco:Theco_3574 or bana:BARAN1_0251

7. N-Ribosylnicotinamide:orthophosphate ribosyltransferase, EC 2.4.2.1
   Phosphate + N-Ribosylnicotinamide <=> Nicotinamide + H+ + Ribose 1-phosphate  (cytosol)
   Genes: cbv:U729_1252 or cbv:U729_2321

8. Nicotinamidase, EC 3.5.1.19, 3.5.1.4
   H2O + Nicotinamide <=> NH3 + Niacin  (cytosol)
   Genes: cbut:ATN24_11745

9. Nicotinate Phosphoribosyltransferase, EC 2.4.2.11
   PPi + Nicotinate ribonucleotide <=> PRPP + Niacin  (cytosol)
   Genes: cbv:U729_1901 or aaxa:NCTC10138_01451

10. Nicotinate D-ribonucleoside:orthophosphate ribosyltransferase, EC 2.4.2.1
   Nicotinate D-ribonucleoside + Phosphate <=> H+ + Niacin + Ribose 1-phosphate  (cytosol)
   Genes: cbv:U729_1252 or cbv:U729_2321

11. Nicotinamide-D-ribonucleotide amidohydrolase, EC 3.5.1.42
   H2O + Nicotinamide ribonucleotide <=> NH3 + Nicotinate ribonucleotide  (cytosol)
   Genes: cbv:U729_846

12. Atp:Nicotinamide-Nucleotide Adenylyltransferase, Nucleus, EC 2.7.7.1, 2.7.7.18
   ATP + Nicotinate ribonucleotide => Deamido-NAD + PPi  (cytosol)
   Genes: smf:Smon_0517 or clt:CM240_1495 or cbv:U729_1724 or cfon:HZU75_15120

13. Nad(+) Synthase (Glutamine-Hydrolysing), EC 6.3.5.1
   H2O + ATP + L-Glutamine + Deamido-NAD => NAD + PPi + AMP + L-Glutamate + 2 H+  (cytosol)
   Genes: cbv:U729_2078

14. Deamino-NAD+ nucleotidohydrolase, EC 3.6.1.22, 3.6.1.9
   H2O + Deamido-NAD <=> AMP + 2 H+ + Nicotinate ribonucleotide  (cytosol)
   Genes: cbv:U729_610

15. Nicotinate D-ribonucleotide phosphohydrolase, EC 3.1.3.5
   H2O + Nicotinate ribonucleotide => Nicotinate D-ribonucleoside + Phosphate  (cytosol)
   Genes: tco:Theco_3574 or bana:BARAN1_0251

Genes: smf:Smon_0517, clt:CM240_1495, cbv:U729_1724, cfon:HZU75_15120, cbv:U729_2668, tco:Theco_3574, bana:BARAN1_0251, cbv:U729_1901, aaxa:NCTC10138_01451, cbv:U729_1252, cbv:U729_2321, cbv:U729_2078, cbut:ATN24_11745, tap:GZ22_02460, cbv:U729_610, cbv:U729_846

Subsystem: Nicotinate and nicotinamide metabolism